Aromatic Compound degradation in an organism or community that the file does not name
Subsystem of JB_bin_2_pep (JianfengLiu1/Biohydrogen_GEMs_iMeta), a genome-scale metabolic model of an organism or community that the file does not name. It holds 5 reactions.
The model file names no subsystems; reactions are grouped by the subsystem or pathway that their identifiers have in BiGG, VMH, KEGG or MetaCyc, so a group may be only a fragment of its pathway.

1. Benzoylsuccinyl-CoA thiolase
   CoA + 4 H+ + O-Succinylbenzoyl-CoA ⇌ Benzoyl-CoA + Succinyl-CoA  (cytosol)

2. Succinyl:benzoate CoA transferase
   Benzoate + 4 H+ + Succinyl-CoA ⇌ Benzoyl-CoA + Succinate  (cytosol)

3. Succinyl:4-hydroxybenzoate CoA transferase
   4-Hydroxybenzoate + Succinyl-CoA ⇌ 4 hydroxybenoyl CoA + Succinate  (cytosol)

4. 4-hydroxybenzoylCoA reducatse
   4 hydroxybenoyl CoA + Ferredoxin (reduced form 4:2) + 6 H+ → Ferredoxin (oxidized form 4:2) + Benzoyl-CoA + H2O  (cytosol)

5. 4-hydroxybenzaldehyde dehydrogenase, EC 1.2.1.28, 1.2.1.64
   4-Hydroxybenzaldehyde + H2O + NAD+ → 4-Hydroxybenzoate + 2 H+ + NADH  (cytosol)